One subsystem of myb71 (jotech/gapseq), a genome-scale metabolic model of an organism or community that the file does not name: 3 reactions and 2 genes.

- H2O + Allantoin -> Allantoate in the cytosol. Allantoin amidohydrolase (EC 3.5.2.5), encoded by MYb71_1_733 or MYb71_3_122.
- H2O + (R)-Allantoin -> Allantoate in the cytosol. Allantoin amidohydrolase (EC 3.5.2.5), encoded by MYb71_1_733 or MYb71_3_122.
- H2O + (S)-(+)-allantoin -> Allantoate in the cytosol. (S)(+)-Allantoin amidohydrolase (EC 3.5.2.5), encoded by MYb71_1_733 or MYb71_3_122.

Genes: MYb71_1_733, MYb71_3_122

Subsystem: allantoin degradation to ureidoglycolate II (ammonia producing)